One subsystem of AGORA2 Klebsiella pneumoniae UHKPC26, a genome-scale metabolic model of Klebsiella pneumoniae UHKPC26, version 2.01: 37 reactions and 98 genes.
Reactions are grouped by the subsystem they have in other AGORA2 strains.

1. 6-phospho-beta-glucosidase, EC 3.2.1.86
   H2O + Salicin 6-phosphate => 2-(Hydroxymethyl)phenol + D-Glucose 6-phosphate  (cytoplasm)
   Genes: HK34_RS09725 or HK34_RS18870 or HK34_RS18335 or WP_002901977.1 or WP_002914881.1 or WP_002914970.1 or WP_002916322.1 or WP_002912837.1 or HK34_RS06810 or HK34_RS14895 or WP_002913829.1 or WP_002886908.1 or HK34_RS13370 or HK34_RS15755 or WP_002895865.1 or WP_004148093.1

2. alpha-D-Glucose 6-phosphate ketol-isomerase, EC 5.3.1.9
   D-Glucose 6-phosphate <=> beta-D-glucose 6-phosphate  (cytoplasm)
   Genes: WP_002884631.1 or HK34_RS08805

3. beta-D-Glucose 6-phosphate ketol-isomerase, EC 5.3.1.9
   beta-D-glucose 6-phosphate <=> D-Fructose 6-phosphate  (cytoplasm)
   Genes: HK34_RS08805 or WP_002884631.1

4. Phosphofructokinase, EC 2.7.1.11
   ATP + D-Fructose 6-phosphate => ADP + D-Fructose 1,6-bisphosphate + H+  (cytoplasm)
   Genes: 1284816.3.1227_22.peg or 1284816.3.4100_22.peg or 1284816.3.631_23.peg

5. Fructose-Bisphosphate Aldolase, EC 4.1.2.13
   D-Fructose 1,6-bisphosphate <=> Dihydroxyacetone phosphate + Glyceraldehyde 3-phosphate  (cytoplasm)
   Genes: 1284816.3.1582_5.peg or 1284816.3.2378_4.peg or 1284816.3.3904_5.peg

6. Triose-Phosphate Isomerase, EC 5.3.1.1
   Dihydroxyacetone phosphate <=> Glyceraldehyde 3-phosphate  (cytoplasm)
   Genes: 1284816.3.2604_45.peg

7. Glyceraldehyde-3-Phosphate Dehydrogenase, EC 1.2.1.12, 1.2.1.59
   Glyceraldehyde 3-phosphate + NAD+ + phosphate <=> 3-Phospho-D-glyceroyl phosphate + H+ + NADH  (cytoplasm)
   Genes: 1284816.3.5298_11.peg or 1284816.3.5299_11.peg

8. Acylphosphatase, EC 3.6.1.7
   3-Phospho-D-glyceroyl phosphate + H2O => 3-Phospho-D-glycerate + H+ + phosphate  (cytoplasm)
   Genes: HK34_RS24850

9. Phosphoglycerate Kinase, EC 2.7.2.3
   3-Phospho-D-glycerate + ATP <=> 3-Phospho-D-glyceroyl phosphate + ADP  (cytoplasm)
   Genes: 1284816.3.1583_30.peg

10. D-Glyceraldehyde-3-phosphate:NADP+ oxidoreductase(phosphorylating), EC 1.2.1.13, 1.2.1.59
   Glyceraldehyde 3-phosphate + NADP+ + phosphate <=> 3-Phospho-D-glyceroyl phosphate + H+ + NADPH  (cytoplasm)
   Genes: 1284816.3.754_12.peg

11. Phosphoglycerate Mutase, EC 5.4.2.1, 5.4.2.11, 5.4.2.12
   D-Glycerate 2-phosphate <=> 3-Phospho-D-glycerate  (cytoplasm)
   Genes: 1284816.3.2554_34.peg or 1284816.3.312_33.peg or 1284816.3.671_33.peg

12. Fructose-Bisphosphatase, EC 3.1.3.11
   D-Fructose 1,6-bisphosphate + H2O => D-Fructose 6-phosphate + phosphate  (cytoplasm)
   Genes: 1284816.3.2600_10.peg or 1284816.3.780_8.peg

13. Glucose-6-Phosphate Isomerase, EC 5.3.1.9
   D-Glucose 6-phosphate <=> D-Fructose 6-phosphate  (cytoplasm)
   Genes: 1284816.3.3566_27.peg

14. Phosphoglucomutase, EC 5.4.2.2, 5.4.2.5, 5.4.2.8
   D-Glucose 1-phosphate <=> D-Glucose 6-phosphate  (cytoplasm)
   Genes: HK34_RS16185

15. Salicin 6 phosphate glucohydrolase, EC 3.2.1.86
   H2O + Salicin 6-phosphate => 2-(Hydroxymethyl)phenol + beta-D-glucose 6-phosphate  (cytoplasm)
   Genes: HK34_RS20250 or WP_002914881.1 or WP_002914970.1 or WP_002912837.1 or WP_002916322.1 or HK34_RS06810 or HK34_RS09725 or HK34_RS18870 or WP_002901977.1 or HK34_RS18335 or HK34_RS15755 or WP_002886908.1 or HK34_RS13370 or WP_002895865.1 or WP_004148093.1 or HK34_RS14895 or WP_002913829.1 or WP_002913829.1 or HK34_RS14895 or WP_004148093.1 or WP_002895865.1 or HK34_RS13370 or WP_002886908.1 or HK34_RS15755 or HK34_RS18335 or WP_002901977.1 or HK34_RS18870 or HK34_RS09725 or HK34_RS06810 or WP_002916322.1 or WP_002912837.1 or WP_002914970.1 or WP_002914881.1

16. Arbutin 6-phosphate glucohydrolase, EC 3.2.1.86
   Arbutin 6-phosphate + H2O => D-Glucose 6-phosphate + Hydroquinone  (cytoplasm)
   Genes: WP_002901977.1 or HK34_RS18335 or HK34_RS18870 or HK34_RS09725 or HK34_RS06810 or WP_002912837.1 or WP_002916322.1 or WP_002914970.1 or WP_002914881.1 or WP_002913829.1 or HK34_RS14895 or WP_002895865.1 or WP_004148093.1 or HK34_RS15755 or WP_002886908.1 or HK34_RS13370

17. Arbutin 6-phosphate glucohydrolase, EC 3.2.1.86
   Arbutin 6-phosphate + H2O => beta-D-glucose 6-phosphate + Hydroquinone  (cytoplasm)
   Genes: HK34_RS20250 or WP_002914881.1 or WP_002914970.1 or WP_002916322.1 or WP_002912837.1 or HK34_RS06810 or HK34_RS09725 or HK34_RS18870 or HK34_RS18335 or WP_002901977.1 or WP_002886908.1 or HK34_RS13370 or HK34_RS15755 or WP_002895865.1 or WP_004148093.1 or HK34_RS14895 or WP_002913829.1 or WP_002913829.1 or HK34_RS14895 or WP_002895865.1 or WP_004148093.1 or HK34_RS15755 or WP_002886908.1 or HK34_RS13370 or WP_002901977.1 or HK34_RS18335 or HK34_RS09725 or HK34_RS18870 or WP_002912837.1 or WP_002916322.1 or HK34_RS06810 or WP_002914881.1 or WP_002914970.1

18. alcohol dehydrogenase (ethanol), EC 1.1.1.1, 1.1.1.71
   Ethanol + NAD+ <=> Acetaldehyde + H+ + NADH  (cytoplasm)
   Genes: WP_004151164.1 or HK34_RS10805 or HK34_RS23605 or WP_004151427.1 or WP_002904422.1 or WP_004151585.1 or WP_002886990.1 or WP_002901714.1 or HK34_RS0127625 or HK34_RS17525 or HK34_RS13025 or WP_002901258.1 or HK34_RS26505 or HK34_RS13560 or HK34_RS10805 or HK34_RS23605 or WP_004151427.1 or WP_004151164.1 or WP_002904422.1 or WP_002886990.1 or WP_002901714.1 or HK34_RS0127625 or WP_004151585.1 or WP_002901258.1 or HK34_RS13560 or HK34_RS26505 or HK34_RS17525 or HK34_RS13025

19. Aldehyde Dehydrogenase (Acetaldehyde, NAD), EC 1.2.1.3, 1.2.1.5
   Acetaldehyde + H2O + NAD+ => Acetate + 2 H+ + NADH  (cytoplasm)
   Genes: WP_004151035.1 or WP_004151810.1 or WP_004151779.1 or HK34_RS05735 or WP_004150814.1 or WP_004152003.1 or WP_004151568.1 or HK34_RS10895 or HK34_RS18725 or WP_002901243.1 or WP_002915818.1

20. Acetyl Coenzyme A Synthetase, EC 6.2.1.1
   Acetate + ATP + CoA => Acetyl-CoA + AMP + Diphosphate  (cytoplasm)
   Genes: WP_002885145.1 or HK34_RS01240

21. pyruvate dehydrogenase (dihydrolipoamide) reversible, EC 2.3.1.12
   S-Acetyldihydrolipoamide + CoA <=> Acetyl-CoA + dihydrolipoamide  (cytoplasm)
   Genes: HK34_RS01025 or HK34_RS11815

22. pyruvate dehydrogenase (dihydrolipoamide dehydrogenase), EC 1.8.1.4
   dihydrolipoamide + NAD+ => H+ + lipoamide + NADH  (cytoplasm)
   Genes: HK34_RS11820 or WP_004151782.1

23. Thiamin diphosphate carboxylase
   Acetaldehyde + Thiamine diphosphate <=> Hydroxy ethyl Thiamin diphosphate  (cytoplasm)
   Genes: HK34_RS12735 or HK34_RS12735

24. aldehyde dehydrogenase D glyceraldehyde NAD
   D-Glyceraldehyde + H2O + NAD+ => D-glycerate + 2 H+ + NADH  (cytoplasm)
   Genes: WP_002901243.1 or HK34_RS18725 or WP_002915818.1 or WP_004151810.1 or WP_004151779.1 or WP_004151035.1 or HK34_RS05735 or WP_004152003.1 or WP_004150814.1 or HK34_RS10895 or WP_004151568.1

25. 6-phospho-beta-glucosidase, EC 3.2.1.86
   6-Phospho-beta-D-glucosyl-(1,4)-D-glucose + H2O => D-Glucose 6-phosphate + D-glucose  (cytoplasm)
   Genes: WP_002895865.1 or WP_004148093.1 or HK34_RS15755 or HK34_RS13370 or WP_002886908.1 or WP_002913829.1 or HK34_RS14895 or WP_002912837.1 or WP_002916322.1 or HK34_RS06810 or WP_002914881.1 or WP_002914970.1 or WP_002901977.1 or HK34_RS18335 or HK34_RS09725 or HK34_RS18870 or HK34_RS18335 or WP_002901977.1 or HK34_RS18870 or HK34_RS09725 or HK34_RS06810 or WP_002916322.1 or WP_002912837.1 or WP_002914970.1 or WP_002914881.1 or WP_002913829.1 or HK34_RS14895 or WP_002895865.1 or WP_004148093.1 or WP_002886908.1 or HK34_RS13370 or HK34_RS15755

26. aldose 1-epimerase (glucose), reversible, EC 5.1.3.3
   beta D-glucose <=> D-glucose  (cytoplasm)
   Genes: HK34_RS25145 or WP_002914015.1 or HK34_RS25160

27. Hexokinase (D-Glucose:ATP), EC 2.7.1.1, 2.7.1.2
   ATP + D-glucose => ADP + D-Glucose 6-phosphate + H+  (cytoplasm)
   Genes: HK34_RS12725 or HK34_RS06215 or WP_002913377.1

28. Enolase, EC 4.2.1.11
   D-Glycerate 2-phosphate <=> H2O + Phosphoenolpyruvate  (cytoplasm)
   Genes: 1284816.3.1358_3.peg

29. Pyruvate Kinase, EC 2.7.1.40
   ADP + H+ + Phosphoenolpyruvate => ATP + Pyruvate  (cytoplasm)
   Genes: 1284816.3.149_36.peg or 1284816.3.2486_36.peg

30. L-Lactate Dehydrogenase, EC 1.1.1.27
   L-lactate + NAD+ <=> H+ + NADH + Pyruvate  (cytoplasm)
   Genes: HK34_RS13945 or HK34_RS26485 or WP_002904491.1 or HK34_RS14310 or HK34_RS14310 or WP_002904491.1 or HK34_RS26485 or HK34_RS13945

31. phosphoenolpyruvate synthase, EC 2.7.9.2
   ATP + H2O + Pyruvate => AMP + 2 H+ + Phosphoenolpyruvate + phosphate  (cytoplasm)
   Genes: WP_002909055.1 or HK34_RS14395

32. fructose-1-phosphate kinase, EC 2.7.1.56
   ATP + D-Fructose 1-phosphate => ADP + D-Fructose 1,6-bisphosphate + H+  (cytoplasm)
   Genes: (unknown gene and (WP_002917970.1 or WP_002912941.1 or HK34_RS15005)) or WP_002895144.1 or HK34_RS25150

33. Glucose-1-phosphatase, irreversible
   D-Glucose 1-phosphate + H2O => D-glucose + phosphate  (cytoplasm)
   Genes: HK34_RS25080

34. glucose-1-phosphate adenylyltransferase, EC 2.7.7.27
   ATP + D-Glucose 1-phosphate + H+ => ADP alpha-D-glucoside(2-) + Diphosphate  (cytoplasm)
   Genes: (HK34_RS24260 or WP_002920566.1) and unknown gene

35. ATPD-glucose 6-phosphotransferase, EC 2.7.1.1
   ATP + beta D-glucose => ADP + beta-D-glucose 6-phosphate + H+  (cytoplasm)
   Genes: WP_002913377.1 or HK34_RS12725 or HK34_RS06215

36. 3-Phospho-D-erythronate hydro-lyase
   3-Phospho-D-erythronate <=> H2O + Phosphoenol-4-deoxy-3-tetrulosonate  (cytoplasm)
   Genes: HK34_RS12315 or WP_004151109.1

37. Phosphofructokinase, EC 2.7.1.11
   ATP + D-Tagatose 6-phosphate => ADP + H+ + D-Tagatose 1,6-biphosphate  (cytoplasm)
   Genes: ((HK34_RS15005 or WP_002912941.1 or WP_002917970.1) and unknown gene) or HK34_RS20540 or HK34_RS06185 or WP_002910406.1 or WP_002895144.1 or HK34_RS25150

Subsystem: Glycolysis/gluconeogenesis